Fatty acid degradation in Porphyromonas gingivalis (strain ATCC 33277 / DSM 20709 / JCM 12257)
Subsystem of Path2Models BMID000000141833, a genome-scale metabolic model of Porphyromonas gingivalis (strain ATCC 33277 / DSM 20709 / JCM 12257). It holds 7 reactions and 9 genes.
The model assigns no subsystems; reactions are grouped by the KEGG pathway of their KEGG reaction, so a group may be only a fragment of its pathway. Arrows are two-way because the pipeline did not curate directions.

reaction | equation | compartment | EC | gene rule | PMID
MNXR54960_i: Butanoyl-CoA:oxygen 2-oxidoreductase | H(+) + crotonoyl-CoA(4-) + FADH2 <=> H(+) + butanoyl-CoA + FAD | intracellular | 1.3.3.6, 1.3.8.1, 1.3.8.7, 1.3.99.-, 1.3.99.2, 1.3.99.3 | PGN_RS05625 [PGN_1172] | -
MNXR54961_i: Hexanoyl-CoA:(acceptor) 2,3-oxidoreductase | H(+) + FADH2 + trans-hex-2-enoyl-CoA <=> H(+) + hexanoyl-CoA + FAD | intracellular | 1.3.3.6, 1.3.8.1, 1.3.8.7, 1.3.8.8, 1.3.99.-, 1.3.99.13, 1.3.99.2, 1.3.99.3 | PGN_RS05625 [PGN_1172] | -
MNXR5765_i: primary_alcohol:NAD+ oxidoreductase | H(+) + NADH(2-) + aldehyde <=> NAD(+) + a primary alcohol | intracellular | 1.1.1.1, 1.1.1.71 | PGN_RS03450 [PGN_0723] | -
MNXR2899_i: (S)-3-Hydroxybutanoyl-CoA:NAD+ oxidoreductase | H(+) + NADH(2-) + acetoacetyl-CoA(4-) <=> (S)-3-hydroxybutanoyl-CoA(4-) + NAD(+) | intracellular | 1.1.1.157, 1.1.1.211, 1.1.1.35 | PGN_RS05645 [PGN_1176] | -
MNXR1863_i: (S)-3-Hydroxybutanoyl-CoA hydro-lyase | H2O + crotonoyl-CoA(4-) <=> (S)-3-hydroxybutanoyl-CoA(4-) | intracellular | 4.2.1.-, 4.2.1.116, 4.2.1.17, 4.2.1.55 | PGN_RS05640 [PGN_1175] or MetaCyc_GC9J_1209_MONOMER | -
MNXR2003_i: Palmitate:CoA ligase (AMP-forming) | diphosphate(3-) + AMP + palmitoyl-CoA <=> palmitate + CoA + ATP | intracellular | 6.2.1.12, 6.2.1.3 | PGN_RS05980 [PGN_1245] or PGN_RS08255 [PGN_1738] or MetaCyc_GC9J_1282_MONOMER or MetaCyc_GC9J_1791_MONOMER | -
MNXR1868_i: (S)-Hydroxydecanoyl-CoA hydro-lyase | H2O + trans-dec-2-enoyl-CoA <=> (S)-3-hydroxydecanoyl-CoA | intracellular | 4.2.1.17, 4.2.1.74 | MetaCyc_GC9J_1209_MONOMER | -

Genes: PGN_RS05625, PGN_RS03450, PGN_RS05980, PGN_RS08255, MetaCyc_GC9J_1282_MONOMER, MetaCyc_GC9J_1791_MONOMER, PGN_RS05645, PGN_RS05640, MetaCyc_GC9J_1209_MONOMER